Pathway: Taurine and hypotaurine metabolism - Buchnera aphidicola G002 (Myzus persicae)
KEGG pathway bapg00430
Organism: Buchnera aphidicola G002 (Myzus persicae) (Prokaryotes > Bacteria > Enterobacteria > Buchnera)
The steps and any description are KEGG's general ones. This genome's genes are matched to them by orthology.
Class: Metabolism > Metabolism of other amino acids

Phosphate acetyltransferase-acetate kinase pathway, acetyl-CoA => acetate (module M00579, complete in this genome):
Step 1: Acetyl-CoA <=> Acetyl phosphate. Acetyl-CoA + Orthophosphate <=> CoA + Acetyl phosphate (R00230, EC 2.3.1.8). Catalysed by phosphate acetyltransferase: pta (BUMPG002_CDS00420).
Step 2: Acetyl phosphate <=> Acetate. ATP + Acetate <=> ADP + Acetyl phosphate (R00315, EC 2.7.2.1). Catalysed by acetate kinase: acka (BUMPG002_CDS00421).

Modules complete in this genome:
* Phosphate acetyltransferase-acetate kinase pathway, acetyl-CoA => acetate (M00579)
